148 (SBRG/bigg_models), a genome-scale metabolic model of an organism or community that the file does not name: subsystems with one or two reactions

Transport Outer Membrane
1. Salmochelin S4 Fe III transport via ton system extracellular (SALCHS4FEtonex)
   H+ [periplasm] + Salmochelin-S4-Fe-III [extracellular] -> Salmochelin-S4-Fe-III [periplasm] + H+ [cytosol]
   Genes: (EcSMS35_0602 or EcSMS35_2302) and (EcSMS35_1880 and EcSMS35_3290 and EcSMS35_3291)

Histidine metabolism
1. UROCANH
   Urocanate + H2O -> 4-Imidazolone-5-propanoate  (cytosol) Closed in the default model.

Translation
1. Pseudouridylate synthase (PSUDS)
   Uracil + 2 H+ + alpha-D-Ribose 5-phosphate -> Pseudouridine 5-phosphate + H2O  (cytosol)
   Genes: EcSMS35_2748

Tryptophan metabolism
1. Tryptophan transaminase (TRPTA), EC 2.6.1.27
   2-Oxoglutarate + L-Tryptophan <-> L-Glutamate + Indolepyruvate  (cytosol)
   Genes: EcSMS35_4515 or EcSMS35_4515

Benzoate degradation
1. 3-oxoadipyl-CoA thiolase (3OXCOAT), EC 2.3.1.16, 2.3.1.174
   CoA + 3-Oxoadipyl-CoA -> Succinyl-CoA + Acetyl-CoA  (cytosol)
   Genes: EcSMS35_2992

purine metabolism
1. DAMPK
   ATP + dAMP <-> dADP + ADP  (cytosol)
   Genes: EcSMS35_0518

penicillin breakdown
1. Penicillin transport via outer membrane porin (PENGt1)
   Penicillin G [extracellular] <-> Penicillin G [periplasm]
   Genes: EcSMS35_0295 or EcSMS35_2191 or EcSMS35_1776 or EcSMS35_2364
2. 6 aminopenicillanic acid transport via outer membrane porin (6APAt1)
   6 Aminopenicillanic acid [extracellular] <-> 6 Aminopenicillanic acid [periplasm]
   Genes: EcSMS35_0295 or EcSMS35_2191 or EcSMS35_1776 or EcSMS35_2364

Lipopolysaccharide Biosynthesis Recycling
1. Phosphoethanolamine lipid IVa transport via vector periplasm to extracellular (ENLIPIDAt1ex)
   periplasmic lipid A binding protein + 1' Phosphoethanolamin lipidIVa -> 1' Phosphoethanolamin lipidIVa  (periplasm)
   Genes: (EcSMS35_3497 and EcSMS35_4742 and EcSMS35_4743) or (EcSMS35_3497 and EcSMS35_4742 and EcSMS35_4743 and EcSMS35_3495)
2. Phosphoethanolamine lipid IVa transport via vector periplasm to extracellular (ENLIPIDAt2ex)
   1' Phosphoethanolamin lipidIVa [periplasm] -> 1' Phosphoethanolamin lipidIVa [extracellular] + periplasmic lipid A binding protein [periplasm]
   Genes: EcSMS35_0058 and EcSMS35_0661

Aromatic Acid Breakdown
1. Phenylacetic acid transport via outer membrane porin (PACt1)
   Phenylacetic acid [extracellular] <-> Phenylacetic acid [periplasm]
   Genes: EcSMS35_0295 or EcSMS35_2191 or EcSMS35_1776 or EcSMS35_2364